# Metabolic pathways - Papio anubis (olive baboon) (part 10 of 15)
KEGG pathway panu01100
Organism: Papio anubis (olive baboon) (Eukaryotes > Animals > Mammals > Primates)
The steps and any description are KEGG's general ones. This genome's genes are matched to them by orthology.

Further reactions:
* UMP <=> Uridine. dGTP + Uridine <=> dGDP + UMP (R01880). Catalysed by uridine kinase: UCK1, UCKL1, UCK2.
* UMP <=> Uridine. dTTP + Uridine <=> dTDP + UMP (R02097). Catalysed by uridine kinase: UCK1, UCKL1, UCK2.
* UMP <=> Uridine. dCTP + Uridine <=> dCDP + UMP (R02327). Catalysed by uridine kinase: UCK1, UCKL1, UCK2.
* UMP <=> Uridine. dUTP + Uridine <=> dUDP + UMP (R02332). Catalysed by uridine kinase: UCK1, UCKL1, UCK2.
* Riboflavin <=> FMN. FMN + H2O <=> Riboflavin + Orthophosphate (R00548, EC 3.1.3.2). Catalysed by tartrate-resistant acid phosphatase type 5: ACP5 (101015108); low molecular weight phosphotyrosine protein phosphatase: ACP1; lysosomal acid phosphatase: ACP2 (101026497).
* FAD <=> FMN. FAD + H2O <=> AMP + FMN (R00160, EC 3.6.1.9). Catalysed by ectonucleotide pyrophosphatase/phosphodiesterase family member 1/3: ENPP1, ENPP3.
* Thiamin diphosphate <=> Thiamin monophosphate. Thiamin diphosphate + H2O <=> Thiamin monophosphate + Orthophosphate (R00615, EC 3.6.1.15). Catalysed by nucleoside-triphosphatase: NTPCR.
* Thiamin diphosphate <=> Thiamin triphosphate. Thiamin triphosphate + H2O <=> Thiamin diphosphate + Orthophosphate (R00618, EC 3.6.1.28). Catalysed by thiamine-triphosphatase: THTPA (101007810).
* Thiamin diphosphate <=> Thiamin triphosphate. Thiamin diphosphate + ADP <=> Thiamin triphosphate + AMP (R11319, EC 2.7.4.3). Catalysed by adenylate kinase: AK8, AK4, AK1, AK5, AK7, AK2, 103879910.
* 1-Phosphatidyl-D-myo-inositol <=> Inositol 1-phosphate. 1-Phosphatidyl-D-myo-inositol + H2O <=> Inositol 1-phosphate + 1,2-Diacyl-sn-glycerol (R03332, EC 3.1.4.11). Catalysed by phosphatidylinositol phospholipase C, gamma-1: PLCG1; phosphatidylinositol phospholipase C, delta: PLCD1, PLCD3, PLCD4, 116272888; phosphatidylinositol phospholipase C, beta: PLCB1, PLCB4, PLCB2, PLCB3; phosphatidylinositol phospholipase C, gamma-2: PLCG2; phosphatidylinositol phospholipase C, epsilon: PLCE1; phosphatidylinositol phospholipase C, zeta: PLCZ1; phosphatidylinositol phospholipase C, eta: PLCH1, PLCH2.
* Inositol 1-phosphate <=> myo-Inositol. Inositol 1-phosphate + H2O <=> myo-Inositol + Orthophosphate (R01185, EC 3.1.3.25). Catalysed by myo-inositol-1(or 4)-monophosphatase: IMPA1, IMPA2.
* myo-Inositol + CDP-diacylglycerol <=> 1-Phosphatidyl-D-myo-inositol. CDP-diacylglycerol + myo-Inositol <=> CMP + 1-Phosphatidyl-D-myo-inositol (R01802, EC 2.7.8.11). Catalysed by CDP-diacylglycerol--inositol 3-phosphatidyltransferase: CDIPT (100998630).
* 1-Phosphatidyl-D-myo-inositol <=> 1-Phosphatidyl-1D-myo-inositol 3-phosphate. ATP + 1-Phosphatidyl-D-myo-inositol <=> ADP + 1-Phosphatidyl-1D-myo-inositol 3-phosphate (R03362, EC 2.7.1.137, 2.7.1.154). Catalysed by phosphatidylinositol 3-kinase: PIK3C3 (101022653); phosphatidylinositol-4-phosphate 3-kinase: PIK3C2G (100998432), PIK3C2A (101013656), PIK3C2B (101015413).
* 1-Phosphatidyl-D-myo-inositol <=> 1-Phosphatidyl-1D-myo-inositol 3-phosphate. 1-Phosphatidyl-1D-myo-inositol 3-phosphate + H2O <=> 1-Phosphatidyl-D-myo-inositol + Orthophosphate (R03363, EC 3.1.3.64, 3.1.3.67). Catalysed by myotubularin: MTM1 (101017855); phosphatidylinositol-3,4,5-trisphosphate 3-phosphatase and dual-specificity protein phosphatase PTEN: PTEN (101016586).
* 1-Phosphatidyl-D-myo-inositol <=> 1-Phosphatidyl-1D-myo-inositol 4-phosphate. 1-Phosphatidyl-1D-myo-inositol 4-phosphate + H2O <=> 1-Phosphatidyl-D-myo-inositol + Orthophosphate (R11680, EC 3.1.3.-). Catalysed by phosphatidylinositol 4-phosphatase: 101012911, SACM1L (116273780); phosphatidylinositol 4-phosphatase: INPP5F (100997839).
* 1-Phosphatidyl-1D-myo-inositol 4-phosphate <=> 1-Phosphatidyl-D-myo-inositol 4,5-bisphosphate. 1-Phosphatidyl-D-myo-inositol 4,5-bisphosphate + H2O <=> 1-Phosphatidyl-1D-myo-inositol 4-phosphate + Orthophosphate (R04404, EC 3.1.3.36). Catalysed by inositol polyphosphate 5-phosphatase INPP5B/F: OCRL (101001185), INPP5B (101023073); inositol polyphosphate 5-phosphatase INPP5E: INPP5E (101025577); synaptojanin: SYNJ1 (100137543), SYNJ2 (101024196).
* 1-Phosphatidyl-1D-myo-inositol 4-phosphate <=> 1-Phosphatidyl-1D-myo-inositol 3,4-bisphosphate. ATP + 1-Phosphatidyl-1D-myo-inositol 4-phosphate <=> ADP + 1-Phosphatidyl-1D-myo-inositol 3,4-bisphosphate (R05795, EC 2.7.1.154). Catalysed by phosphatidylinositol-4-phosphate 3-kinase: PIK3C2G, PIK3C2A, PIK3C2B.
* 1-Phosphatidyl-1D-myo-inositol 3,4-bisphosphate <=> 1-Phosphatidyl-1D-myo-inositol 3-phosphate. 1-Phosphatidyl-1D-myo-inositol 3,4-bisphosphate + H2O <=> 1-Phosphatidyl-1D-myo-inositol 3-phosphate + Orthophosphate (R07299, EC 3.1.3.66). Catalysed by inositol polyphosphate-4-phosphatase: INPP4B, INPP4A.
* (GlcN)1 (Ino-P)1 <=> 6-(alpha-D-glucosaminyl)-1D-myo-inositol. G00144 + H2O <=> 6-(alpha-D-glucosaminyl)-1D-myo-inositol + Phosphatidate (R06623, EC 3.1.4.50). Catalysed by glycosylphosphatidylinositol phospholipase D: GPLD1 (101001857).
* (GlcN)1 (Ino(acyl)-P)1 (Man)3 (EtN)1 (P)1 <=> (GlcN)1 (Ino(acyl)-P)1 (Man)4 (EtN)1 (P)1. Dolichyl phosphate D-mannose + G00149 <=> Dolichyl phosphate + G00140 (R07129, EC 2.4.1.-). Catalysed by GPI mannosyltransferase 4: PIGZ (101018649).
* (GlcN)1 (Ino(acyl)-P)1 (Man)4 (EtN)1 (P)1 <=> (GlcN)1 (Ino(acyl)-P)1 (Man)4 (EtN)2 (P)2. Phosphatidylethanolamine + G00140 <=> 1,2-Diacyl-sn-glycerol + G00141 (R05923, EC 2.7.-.-). Catalysed by GPI ethanolamine phosphate transferase 2/3 subunit F: PIGF; GPI ethanolamine phosphate transferase 3 subunit O: PIGO.
* (GlcN)1 (Ino(acyl)-P)1 (Man)4 (EtN)2 (P)2 <=> (GlcN)1 (Ino(acyl)-P)1 (Man)4 (EtN)3 (P)3. Phosphatidylethanolamine + G00141 <=> 1,2-Diacyl-sn-glycerol + G00151 (R05924, EC 2.7.-.-). Catalysed by GPI ethanolamine phosphate transferase 2/3 subunit F: PIGF; ethanolamine phosphate transferase 2 subunit G: PIGG.
* Menaquinone <=> Menaquinol. Menaquinone + H+ + NADH <=> Menaquinol + NAD+ (R02964, EC 1.6.5.2). Catalysed by NAD(P)H dehydrogenase (quinone): NQO1 (101010724).
* 2-Polyprenyl-6-methoxyphenol <=> 2-Polyprenyl-6-methoxy-1,4-benzoquinone. 2-Polyprenyl-6-methoxyphenol + Oxygen <=> 2-Polyprenyl-6-methoxy-1,4-benzoquinone + H2O (R08773, EC 1.14.13.-). Catalysed by 4-hydroxy-3-polyprenylbenzoate 5-hydroxylase / 2-methoxy-6-polyprenylphenol 4-hydroxylase: COQ6.
* 2-Polyprenyl-6-methoxy-1,4-benzoquinone <=> 2-Polyprenyl-3-methyl-6-methoxy-1,4-benzoquinone. 2-Polyprenyl-6-methoxy-1,4-benzoquinone + S-Adenosyl-L-methionine <=> 2-Polyprenyl-3-methyl-6-methoxy-1,4-benzoquinone + S-Adenosyl-L-homocysteine (R08774). Catalysed by 2-methoxy-6-polyprenyl-1,4-benzoquinol methylase: COQ5.
* 2-Polyprenyl-3-methyl-6-methoxy-1,4-benzoquinone <=> 2-Polyprenyl-3-methyl-5-hydroxy-6-methoxy-1,4-benzoquinone. 2-Polyprenyl-3-methyl-6-methoxy-1,4-benzoquinone + Reduced acceptor + Oxygen <=> 2-Polyprenyl-3-methyl-5-hydroxy-6-methoxy-1,4-benzoquinone + Acceptor + H2O (R08775, EC 1.14.13.-). Catalysed by 3-demethoxyubiquinol 3-hydroxylase: COQ7.
* L-Homocysteine <=> L-Methionine. S-Methyl-L-methionine + L-Homocysteine <=> 2 L-Methionine (R11063, EC 2.1.1.10). Catalysed by homocysteine S-methyltransferase: BHMT2 (101022092).
* UDP-glucose <=> D-Glucose 1-phosphate. UDP-glucose + H2O <=> UMP + D-Glucose 1-phosphate (R00287, EC 3.6.1.9). Catalysed by ectonucleotide pyrophosphatase/phosphodiesterase family member 1/3: ENPP1, ENPP3.
* Sucrose <=> D-Glucose + D-Fructose. Sucrose + H2O <=> D-Fructose + D-Glucose (R00801, EC 3.2.1.10, 3.2.1.20, 3.2.1.48). Catalysed by sucrase-isomaltase: SI; maltase-glucoamylase: MGAM, MGAM2; lysosomal alpha-glucosidase: GAA (101017342); neutral alpha-glucosidase C: GANC (101007804).
* D-Glucose 1-phosphate <=> alpha-D-Glucose 1,6-bisphosphate. 3-Phospho-D-glyceroyl phosphate + D-Glucose 1-phosphate <=> 3-Phospho-D-glycerate + alpha-D-Glucose 1,6-bisphosphate (R01660, EC 2.7.1.106). Catalysed by glucose-1,6-bisphosphate synthase: PGM2L1 (101018406).
* alpha,alpha-Trehalose <=> D-Glucose. alpha,alpha-Trehalose + H2O <=> 2 D-Glucose (R00010, EC 3.2.1.28). Catalysed by alpha,alpha-trehalase: TREH (101024517).
* Cellobiose <=> D-Glucose. Cellobiose + H2O <=> 2 D-Glucose (R00306, EC 3.2.1.21). Catalysed by beta-glucosidase: 101006170.
* Cellodextrin <=> Cellobiose. Cellodextrin + (n-2) H2O <=> (n-2) D-Glucose + Cellobiose (R02887, EC 3.2.1.21). Catalysed by beta-glucosidase: 101006170.
* beta-D-Glucoside <=> D-Glucose. beta-D-Glucoside + H2O <=> D-Glucose + ROH (R03527, EC 3.2.1.21). Catalysed by beta-glucosidase: 101006170.
* UDP-glucuronate <=> D-Glucuronate. UDP-glucuronate + H2O <=> UDP + D-Glucuronate (R08615, EC 2.4.1.17). Catalysed by glucuronosyltransferase: UGT1A4, UGT1A5A, UGT1A1, UGT1A6, UGT1A9, UGT1A7, UGT1A5B, UGT1A10B, UGT2B39, UGT2B42, UGT2B15, UGT2B44, UGT2B45, 101010645, 101017012, UGT2B4, UGT2A3.
* D-Glucuronolactone <=> D-Glucarate. D-Glucuronolactone + NAD+ + 2 H2O <=> D-Glucarate + NADH + H+ (R02957, EC 1.2.1.3). Catalysed by aldehyde dehydrogenase (NAD+): ALDH1B1, ALDH3A2, ALDH2; aldehyde dehydrogenase family 9 member A1: 101016128, ALDH9A1; aldehyde dehydrogenase family 7 member A1: ALDH7A1.
* L-Arabitol <=> L-Arabinose. L-Arabitol + NAD+ <=> L-Arabinose + NADH + H+ (R01758, EC 1.1.1.21). Catalysed by aldehyde reductase: AKR1B1 (101021219), AKR1B10 (101021836).
* L-Arabitol <=> L-Arabinose. L-Arabitol + NADP+ <=> L-Arabinose + NADPH + H+ (R01759, EC 1.1.1.21). Catalysed by aldehyde reductase: AKR1B1, AKR1B10.
* (GlcNAc)3 (Man)3 (Asn)1 <=> (GlcNAc)3 (LFuc)1 (Man)3 (Asn)1. GDP-L-fucose + G00014 <=> GDP + G10770 (R09319, EC 2.4.1.68). Catalysed by glycoprotein 6-alpha-L-fucosyltransferase: FUT8.
* (Gal)1 (GlcNAc)3 (LFuc)1 (Man)3 (Asn)1 <=> (Gal)1 (GlcNAc)2 (LFuc)1 (Man)3 (Asn)1. G13057 + H2O <=> N-Acetyl-D-glucosamine + G13058 (R09323, EC 3.2.1.52). Catalysed by hexosaminidase: HEXD (101019392).
* Indole-3-acetaldehyde <=> Indole-3-acetate. Indole-3-acetaldehyde + NAD+ + H2O <=> Indole-3-acetate + NADH + H+ (R02678, EC 1.2.1.3). Catalysed by aldehyde dehydrogenase (NAD+): ALDH1B1, ALDH3A2, ALDH2; aldehyde dehydrogenase family 9 member A1: 101016128, ALDH9A1; aldehyde dehydrogenase family 7 member A1: ALDH7A1.
* L-Tryptophan <=> Indolepyruvate. L-Tryptophan + H2O + Oxygen <=> Indolepyruvate + Ammonia + Hydrogen peroxide (R00677, EC 1.4.3.2). Catalysed by L-amino-acid oxidase: IL4I1, 110742566.
* 3,4-Dihydroxyphenylacetaldehyde <=> 3,4-Dihydroxyphenylacetate. 3,4-Dihydroxyphenylacetaldehyde + NAD+ + H2O <=> 3,4-Dihydroxyphenylacetate + NADH + H+ (R03300, EC 1.2.1.5). Catalysed by aldehyde dehydrogenase (NAD(P)+): ALDH3A1, ALDH3B1, 101005556.
* 3,4-Dihydroxyphenylacetaldehyde <=> 3,4-Dihydroxyphenylacetate. 3,4-Dihydroxyphenylacetaldehyde + NADP+ + H2O <=> 3,4-Dihydroxyphenylacetate + NADPH + H+ (R03302, EC 1.2.1.5). Catalysed by aldehyde dehydrogenase (NAD(P)+): ALDH3A1, ALDH3B1, 101005556.
* L-Formylkynurenine <=> Formylanthranilate. L-Formylkynurenine + H2O <=> Formylanthranilate + L-Alanine (R03936, EC 3.7.1.3). Catalysed by kynureninase: KYNU.
* Formylanthranilate <=> Anthranilate. Formylanthranilate + H2O <=> Formate + Anthranilate (R00988, EC 3.5.1.9). Catalysed by arylformamidase: AFMID.
* Anthranilate <=> L-Kynurenine. L-Kynurenine + H2O <=> Anthranilate + L-Alanine (R00987, EC 3.7.1.3). Catalysed by kynureninase: KYNU.
* L-Kynurenine <=> 4-(2-Aminophenyl)-2,4-dioxobutanoate. L-Kynurenine + 2-Oxoglutarate <=> 4-(2-Aminophenyl)-2,4-dioxobutanoate + L-Glutamate (R01956, EC 2.6.1.7). Catalysed by kynurenine---oxoglutarate transaminase / cysteine-S-conjugate beta-lyase / glutamine---phenylpyruvate transaminase: KYAT1, KYAT3; kynurenine/2-aminoadipate aminotransferase: AADAT.
* 3-Hydroxyanthranilate <=> Cinnavalininate. 2 3-Hydroxyanthranilate + 4 Oxygen <=> Cinnavalininate + 2 Superoxide + 2 Hydrogen peroxide + 2 H+ (R02670, EC 1.11.1.6). Catalysed by catalase: CAT.
* Nicotinate D-ribonucleotide <=> Nicotinate. Nicotinate D-ribonucleotide + Diphosphate + ADP + Orthophosphate <=> Nicotinate + 5-Phospho-alpha-D-ribose 1-diphosphate + ATP + H2O + H+ (R01724, EC 6.3.4.21). Catalysed by nicotinate phosphoribosyltransferase: NAPRT (101014543).
* Nicotinamide <=> 1-Methylnicotinamide. S-Adenosyl-L-methionine + Nicotinamide + H+ <=> S-Adenosyl-L-homocysteine + 1-Methylnicotinamide (R01269, EC 2.1.1.1). Catalysed by nicotinamide N-methyltransferase: NNMT (101024384).
* 1-Methylnicotinamide <=> N1-Methyl-4-pyridone-5-carboxamide. 1-Methylnicotinamide + Oxygen + H2O <=> N1-Methyl-4-pyridone-5-carboxamide + Hydrogen peroxide + H+ (R04085, EC 1.2.3.1). Catalysed by aldehyde oxidase: AOX1, AOX4, AOX2.
* 1-Methylnicotinamide <=> N1-Methyl-2-pyridone-5-carboxamide. 1-Methylnicotinamide + Oxygen + H2O <=> N1-Methyl-2-pyridone-5-carboxamide + Hydrogen peroxide + H+ (R08408, EC 1.2.3.1). Catalysed by aldehyde oxidase: AOX1, AOX4, AOX2.
* Nicotinate D-ribonucleotide <=> Deamino-NAD+. Deamino-NAD+ + H2O <=> AMP + Nicotinate D-ribonucleotide (R03004, EC 3.6.1.22, 3.6.1.9). Catalysed by ectonucleotide pyrophosphatase/phosphodiesterase family member 1/3: ENPP1, ENPP3; NAD+ diphosphatase: NUDT12 (100997687), NUDT13 (101000170).
* Nicotinate D-ribonucleotide <=> Nicotinate D-ribonucleoside. Nicotinate D-ribonucleotide + H2O <=> Nicotinate D-ribonucleoside + Orthophosphate (R03346, EC 3.1.3.5). Catalysed by 5'-nucleotidase: NT5DC4, NT5C2, NT5C1A, NT5M, NT5C1B, NT5C, 116272878; 5'-nucleotidase: NT5E.
* Nicotinate D-ribonucleoside <=> Nicotinate. Nicotinate D-ribonucleoside + Orthophosphate <=> Nicotinate + alpha-D-Ribose 1-phosphate + H+ (R02295, EC 2.4.2.1). Catalysed by purine-nucleoside phosphorylase: PNP.
* Nicotinate D-ribonucleotide <=> Nicotinate D-ribonucleoside. Nicotinate D-ribonucleotide + ADP <=> Nicotinate D-ribonucleoside + ATP (R03347, EC 2.7.1.173). Catalysed by nicotinamide/nicotinate riboside kinase: NMRK2 (100999560), NMRK1 (101016148).
* NAD+ <=> Nicotinamide. NAD+ + H2O <=> Nicotinamide + ADP-ribose (R00102, EC 3.2.2.6). Catalysed by ADP-ribosyl cyclase 1: CD38 (101022305); ADP-ribosyl cyclase 2: BST1 (101017008); NAD(+) hydrolase SARM1: SARM1 (101022777).
* NAD+ <=> NADP+. ATP + NAD+ <=> ADP + NADP+ (R00104, EC 2.7.1.23). Catalysed by NAD+ kinase: NADK2 (100999929), NADK (101016103).
* NAD+ <=> Nicotinamide. NAD+ + Histone N6-acetyl-L-lysine + H2O <=> Nicotinamide + Histone-L-lysine + O-Acetyl-ADP-ribose + H+ (R10633, EC 2.3.1.286). Catalysed by NAD-dependent protein deacetylase sirtuin 1: SIRT1 (101006670); NAD-dependent protein deacetylase sirtuin 2: SIRT2 (100997912); NAD-dependent protein deacetylase sirtuin 3: SIRT3 (100997286); NAD-dependent protein deacetylase/lipoamidase sirtuin 4: SIRT4 (101005186); NAD-dependent protein deacetylase sirtuin 5: SIRT5 (101007061); NAD-dependent protein deacetylase sirtuin 6: SIRT6 (101004781); NAD-dependent protein deacetylase sirtuin 7: SIRT7 (101008717).
* NAD+ <=> Nicotinamide. NAD+ + Protein N6-acetyl-L-lysine + H2O <=> Nicotinamide + Protein lysine + O-Acetyl-ADP-ribose + H+ (R10634, EC 2.3.1.286). Catalysed by NAD-dependent protein deacetylase sirtuin 1: SIRT1; NAD-dependent protein deacetylase sirtuin 2: SIRT2; NAD-dependent protein deacetylase sirtuin 3: SIRT3; NAD-dependent protein deacetylase/lipoamidase sirtuin 4: SIRT4; NAD-dependent protein deacetylase sirtuin 5: SIRT5; NAD-dependent protein deacetylase sirtuin 6: SIRT6; NAD-dependent protein deacetylase sirtuin 7: SIRT7.
* NAD+ <=> NADP+. NADPH + NAD+ + H+ <=> NADP+ + NADH + H+ (R13176, EC 7.1.1.1). Catalysed by proton-translocating NAD(P)+ transhydrogenase: NNT (101003267).
* dGDP <=> dGTP. dGTP + Pyruvate <=> dGDP + Phosphoenolpyruvate (R01858, EC 2.7.1.40). Catalysed by pyruvate kinase: PKM; pyruvate kinase isozymes R/L: PKLR.
* dGDP <=> dGMP. ATP + dGMP <=> ADP + dGDP (R02090, EC 2.7.4.8). Catalysed by guanylate kinase: GUK1.
* dCDP <=> dCMP. ATP + dCMP <=> ADP + dCDP (R01665, EC 2.7.4.14). Catalysed by UMP-CMP kinase: CMPK1; UMP-CMP kinase 2, mitochondrial: CMPK2.
* dCDP <=> dCMP. dCDP + H2O <=> dCMP + Orthophosphate (R01667, EC 3.6.1.12). Catalysed by dCTP diphosphatase: DCTPP1.
* Links Enzyme N6-(lipoyl)lysine + 4-Methyl-2-oxopentanoate and [Dihydrolipoyllysine-residue (2-methylpropanoyl)transferase] S-(3-methylbutanoyl)dihydrolipoyllysine. 4-Methyl-2-oxopentanoate + Enzyme N6-(lipoyl)lysine <=> [Dihydrolipoyllysine-residue (2-methylpropanoyl)transferase] S-(3-methylbutanoyl)dihydrolipoyllysine + CO2 (R01702, EC 1.2.4.4). Catalysed by 2-oxoisovalerate dehydrogenase E1 component subunit alpha: BCKDHA; 2-oxoisovalerate dehydrogenase E1 component subunit beta: BCKDHB.
* L-Arginine <=> N(omega)-Hydroxyarginine. L-Arginine + Oxygen + NADPH + H+ <=> N(omega)-Hydroxyarginine + NADP+ + H2O (R00558, EC 1.14.13.39). Catalysed by nitric-oxide synthase, brain: NOS1 (101025542); nitric-oxide synthase, inducible: 101019718; nitric-oxide synthase, endothelial: NOS3 (101024888).
* N(omega)-Hydroxyarginine <=> Nitric oxide. NADPH + 2 N(omega)-Hydroxyarginine + 2 Oxygen + H+ <=> NADP+ + 2 Nitric oxide + 2 L-Citrulline + 2 H2O (R00111, EC 1.14.13.39). Catalysed by nitric-oxide synthase, brain: NOS1; nitric-oxide synthase, inducible: 101019718; nitric-oxide synthase, endothelial: NOS3.
* 4-Guanidinobutanoate <=> 4-Aminobutanoate. L-Arginine + 4-Aminobutanoate <=> L-Ornithine + 4-Guanidinobutanoate (R01989, EC 2.1.4.1). Catalysed by glycine amidinotransferase: GATM.
* 4-Aminobutanoate <=> Homocarnosine. ATP + L-Histidine + 4-Aminobutanoate <=> ADP + Orthophosphate + Homocarnosine (R01991, EC 6.3.2.11). Catalysed by carnosine synthase: CARNS1.
* 4-Aminobutanoate <=> Homocarnosine. Homocarnosine + H2O <=> 4-Aminobutanoate + L-Histidine (R01992, EC 3.4.13.18, 3.4.13.20). Catalysed by beta-Ala-His dipeptidase: CNDP1; cytosolic nonspecific dipeptidase: CNDP2.
* 4-Guanidinobutanoate <=> 4-Aminobutanoate. 4-Guanidinobutanoate + H2O <=> 4-Aminobutanoate + Urea (R01990, EC 3.5.3.7). Catalysed by taurocyamine/4-guanidinobutanoate/3-guanidinopropanoate hydrolase: AGMAT (101010886).
* D-Arginine <=> 5-Guanidino-2-oxopentanoate. D-Arginine + H2O + Oxygen <=> 5-Guanidino-2-oxopentanoate + Ammonia + Hydrogen peroxide (R02923, EC 1.4.3.3). Catalysed by D-amino-acid oxidase: DAO.
* L-Citrulline <=> L-Arginine. 2 L-Arginine + 4 Oxygen + 3 NADPH + 3 H+ <=> 2 Nitric oxide + 2 L-Citrulline + 3 NADP+ + 4 H2O (R00557, EC 1.14.13.39). Catalysed by nitric-oxide synthase, brain: NOS1; nitric-oxide synthase, inducible: 101019718; nitric-oxide synthase, endothelial: NOS3.
* Pyridoxal phosphate <=> Pyridoxamine phosphate. Pyridoxamine phosphate + H2O + Oxygen <=> Pyridoxal phosphate + Ammonia + Hydrogen peroxide (R00277, EC 1.4.3.5). Catalysed by pyridoxamine 5'-phosphate oxidase: PNPO.
* Pyridoxamine phosphate <=> Pyridoxamine. ATP + Pyridoxamine <=> ADP + Pyridoxamine phosphate (R02493, EC 2.7.1.35). Catalysed by pyridoxine kinase: PDXK.
* Pyridoxamine phosphate <=> Pyridoxamine. Pyridoxamine + Orthophosphate <=> Pyridoxamine phosphate + H2O (R02494, EC 3.1.3.74). Catalysed by pyridoxal phosphatase: PDXP; pyridoxal phosphate phosphatase PHOSPHO2: PHOSPHO2.
* D-Gluconic acid <=> D-Glucono-1,5-lactone. D-Glucono-1,5-lactone + H2O <=> D-Gluconic acid (R01519, EC 3.1.1.17). Catalysed by gluconolactonase: RGN.
* D-Gluconic acid <=> 6-Phospho-D-gluconate. ATP + D-Gluconic acid <=> ADP + 6-Phospho-D-gluconate (R01737, EC 2.7.1.12). Catalysed by gluconokinase: IDNK (101004986).
* Tryptamine <=> Indole-3-acetaldehyde. Tryptamine + H2O + Oxygen <=> Indole-3-acetaldehyde + Ammonia + Hydrogen peroxide (R02173, EC 1.4.3.22, 1.4.3.4). Catalysed by monoamine oxidase: 100998752, MAOB; diamine oxidase: AOC1 (101022639).
* Tryptamine <=> N-Methyltryptamine. S-Adenosyl-L-methionine + Tryptamine <=> S-Adenosyl-L-homocysteine + N-Methyltryptamine (R02174, EC 2.1.1.49). Catalysed by methyltransferase: INMT (100998123).
* Pregnenolone <=> 3beta-Hydroxypregn-5-en-20-one sulfate. Pregnenolone + Sulfate <=> 3beta-Hydroxypregn-5-en-20-one sulfate + H2O (R08942, EC 3.1.6.2). Catalysed by steryl-sulfatase: STS.
* Pregnenolone <=> 3beta-Hydroxypregn-5-en-20-one sulfate. Pregnenolone + 3'-Phosphoadenylyl sulfate <=> 3beta-Hydroxypregn-5-en-20-one sulfate + Adenosine 3',5'-bisphosphate (R08978, EC 2.8.2.2). Catalysed by alcohol sulfotransferase: SULT2B1.
* 17alpha-Hydroxyprogesterone <=> Androstenedione. 17alpha-Hydroxyprogesterone + [Reduced NADPH---hemoprotein reductase] + Oxygen <=> Androstenedione + Acetate + [Oxidized NADPH---hemoprotein reductase] + H2O (R08518, EC 1.14.14.32). Catalysed by steroid 17alpha-monooxygenase / 17alpha-hydroxyprogesterone deacetylase: CYP17A1.
* Androstenedione <=> 11beta-Hydroxyandrost-4-ene-3,17-dione. 2 Reduced adrenal ferredoxin + Androstenedione + Oxygen + 2 H+ <=> 11beta-Hydroxyandrost-4-ene-3,17-dione + 2 Oxidized adrenal ferredoxin + H2O (R02725, EC 1.14.15.4). Catalysed by steroid 11beta-monooxygenase: CYP11B1, 116276421; steroid 11beta-monooxygenase / corticosterone 18-monooxygenase: CYP11B2.
* 11beta-Hydroxyandrost-4-ene-3,17-dione <=> Adrenosterone. 11beta-Hydroxyandrost-4-ene-3,17-dione + NADP+ <=> Adrenosterone + NADPH + H+ (R04758, EC 1.1.1.146). Catalysed by corticosteroid 11-beta-dehydrogenase isozyme 1: HSD11B1, HSD11B1L.
* Androstenedione <=> 5alpha-Androstane-3,17-dione. 5alpha-Androstane-3,17-dione + NADP+ <=> Androstenedione + NADPH + H+ (R10242, EC 1.3.1.22). Catalysed by 3-oxo-5-alpha-steroid 4-dehydrogenase 1: SRD5A1; 3-oxo-5-alpha-steroid 4-dehydrogenase 2: SRD5A2; 3-oxo-5-alpha-steroid 4-dehydrogenase 3 / polyprenol reductase: SRD5A3.
* 5alpha-Androstane-3,17-dione <=> Dihydrotestosterone. 5alpha-Androstane-3,17-dione + NADPH + H+ <=> Dihydrotestosterone + NADP+ (R13220, EC 1.1.1.51, 1.1.1.64). Catalysed by aldo-keto reductase family 1 member C3: 100997485, 101022585, 101024707; testosterone 17beta-dehydrogenase (NADP+): HSD17B3.
* 5alpha-Androstane-3,17-dione <=> Dihydrotestosterone. 5alpha-Androstane-3,17-dione + NADH + H+ <=> Dihydrotestosterone + NAD+ (R13221, EC 1.1.1.51). Catalysed by aldo-keto reductase family 1 member C3: 100997485, 101022585, 101024707.
* Androsterone <=> 5alpha-Androstane-3,17-dione. Androsterone + NAD+ <=> 5alpha-Androstane-3,17-dione + NADH + H+ (R02476, EC 1.1.1.357, 1.1.1.50, 1.1.1.-). Catalysed by 3alpha-hydroxysteroid 3-dehydrogenase / chlordecone reductase: 101022938; 11-cis-retinol dehydrogenase / 3alpha-hydroxysteroid dehydrogenase: RDH5; retinol dehydrogenase / 3alpha-hydroxysteroid dehydrogenase: DHRS9.
* Androsterone <=> 5alpha-Androstane-3,17-dione. Androsterone + NADP+ <=> 5alpha-Androstane-3,17-dione + NADPH + H+ (R02477, EC 1.1.1.357, 1.1.1.50). Catalysed by 3alpha-hydroxysteroid 3-dehydrogenase / chlordecone reductase: 101022938.
* Androsterone <=> Androsterone glucuronide. Androsterone + UDP-glucuronate <=> Androsterone glucuronide + UDP (R02478, EC 2.4.1.17). Catalysed by glucuronosyltransferase: UGT1A4, UGT1A5A, UGT1A1, UGT1A6, UGT1A9, UGT1A7, UGT1A5B, UGT1A10B, UGT2B39, UGT2B42, UGT2B15, UGT2B44, UGT2B45, 101010645, 101017012, UGT2B4, UGT2A3.
* Progesterone <=> 20alpha-Hydroxy-4-pregnen-3-one. 20alpha-Hydroxy-4-pregnen-3-one + NAD+ <=> Progesterone + NADH + H+ (R02207, EC 1.1.1.149). Catalysed by 20alpha/3alpha-hydroxysteroid dehydrogenase / dihydrodiol dehydrogenase: 101023297.
* Progesterone <=> 20alpha-Hydroxy-4-pregnen-3-one. 20alpha-Hydroxy-4-pregnen-3-one + NADP+ <=> Progesterone + NADPH + H+ (R02209, EC 1.1.1.149). Catalysed by 20alpha/3alpha-hydroxysteroid dehydrogenase / dihydrodiol dehydrogenase: 101023297.
* Progesterone <=> 5beta-Pregnane-3,20-dione. 5beta-Pregnane-3,20-dione + Acceptor <=> Progesterone + Reduced acceptor (R02215, EC 1.3.99.6). Catalysed by 3-oxo-5-beta-steroid 4-dehydrogenase: AKR1D1.
* 5beta-Pregnane-3,20-dione <=> Pregnanolone. Pregnanolone + NAD+ <=> 5beta-Pregnane-3,20-dione + NADH + H+ (R04845, EC 1.1.1.50). Catalysed by 3alpha-hydroxysteroid 3-dehydrogenase / chlordecone reductase: 101022938.
* 5beta-Pregnane-3,20-dione <=> Pregnanolone. Pregnanolone + NADP+ <=> 5beta-Pregnane-3,20-dione + NADPH + H+ (R04846, EC 1.1.1.50). Catalysed by 3alpha-hydroxysteroid 3-dehydrogenase / chlordecone reductase: 101022938.
* Progesterone <=> 11beta-Hydroxyprogesterone. Progesterone + 2 Reduced ferredoxin + Oxygen + 2 H+ <=> 11beta-Hydroxyprogesterone + 2 Oxidized ferredoxin + H2O (R02218, EC 1.14.15.4). Catalysed by steroid 11beta-monooxygenase: CYP11B1, 116276421; steroid 11beta-monooxygenase / corticosterone 18-monooxygenase: CYP11B2.
* 11beta-Hydroxyprogesterone <=> Corticosterone. 11beta-Hydroxyprogesterone + [Reduced NADPH---hemoprotein reductase] + Oxygen <=> Corticosterone + [Oxidized NADPH---hemoprotein reductase] + H2O (R03849, EC 1.14.14.16). Catalysed by steroid 21-monooxygenase: 101025297.
* Progesterone <=> 5beta-Pregnane-3,20-dione. Progesterone + NADPH + H+ <=> 5beta-Pregnane-3,20-dione + NADP+ (R02219, EC 1.3.1.3). Catalysed by 3-oxo-5-beta-steroid 4-dehydrogenase: AKR1D1.
* Dehydroepiandrosterone <=> Dehydroepiandrosterone sulfate. Dehydroepiandrosterone sulfate + H2O <=> Dehydroepiandrosterone + Sulfate (R03404, EC 3.1.6.2). Catalysed by steryl-sulfatase: STS.
* Dehydroepiandrosterone <=> Dehydroepiandrosterone sulfate. 3'-Phosphoadenylyl sulfate + Dehydroepiandrosterone <=> Adenosine 3',5'-bisphosphate + Dehydroepiandrosterone sulfate (R03405, EC 2.8.2.2). Catalysed by alcohol sulfotransferase: SULT2B1.
* Estrone <=> Estrone 3-sulfate. 3'-Phosphoadenylyl sulfate + Estrone <=> Adenosine 3',5'-bisphosphate + Estrone 3-sulfate (R02350, EC 2.8.2.4). Catalysed by estrone sulfotransferase: SULT1E1 (101016288).
* Estrone <=> Estradiol-17beta. Estradiol-17beta + NAD+ <=> Estrone + NADH + H+ (R02352, EC 1.1.1.51, 1.1.1.62). Catalysed by 17beta-estradiol 17-dehydrogenase: HSD17B1 (101003704); aldo-keto reductase family 1 member C3: 100997485, 101022585, 101024707; 17beta-estradiol 17-dehydrogenase / very-long-chain 3-oxoacyl-CoA reductase: HSD17B12 (101021809); 17beta-estradiol 17-dehydrogenase / 3alpha(17beta)-hydroxysteroid dehydrogenase (NAD+): HSD17B2; 17beta-estradiol 17-dehydrogenase / 3alpha(17beta)-hydroxysteroid dehydrogenase (NAD+) / 3-oxoacyl-[acyl-carrier protein] reductase alpha subunit: HSD17B8; 17beta-estradiol 17-dehydrogenase / 3beta-hydroxysteroid 3-dehydrogenase: HSD17B7.
* Estradiol-17beta <=> 19-Oxotestosterone. 19-Oxotestosterone + Oxygen + [Reduced NADPH---hemoprotein reductase] <=> Estradiol-17beta + Formate + [Oxidized NADPH---hemoprotein reductase] + H2O (R03087, EC 1.14.14.14). Catalysed by aromatase: CYP19A1, 116272542.
* 19-Oxotestosterone <=> 19-Hydroxytestosterone. 19-Hydroxytestosterone + [Reduced NADPH---hemoprotein reductase] + Oxygen <=> 19-Oxotestosterone + [Oxidized NADPH---hemoprotein reductase] + 2 H2O (R04761, EC 1.14.14.14). Catalysed by aromatase: CYP19A1, 116272542.
* 19-Hydroxytestosterone <=> Testosterone. Testosterone + [Reduced NADPH---hemoprotein reductase] + Oxygen <=> 19-Hydroxytestosterone + [Oxidized NADPH---hemoprotein reductase] + H2O (R02501, EC 1.14.14.14). Catalysed by aromatase: CYP19A1, 116272542.
* Testosterone <=> Androstenediol. Testosterone + H+ + NADH <=> Androstenediol + NAD+ (R02499, EC 1.1.1.145, 5.3.3.1). Catalysed by 3beta-hydroxy-Delta5-steroid dehydrogenase / steroid Delta-isomerase: 100999145, 101018740, HSD3B2.
* Androstenediol <=> Dehydroepiandrosterone. Androstenediol + NAD+ <=> Dehydroepiandrosterone + NADH + H+ (R03406, EC 1.1.1.51). Catalysed by aldo-keto reductase family 1 member C3: 100997485, 101022585, 101024707.
